Pathway: Glycerolipid metabolism - Xylella fastidiosa 9a5c
KEGG pathway xfa00561
Organism: Xylella fastidiosa 9a5c (Prokaryotes > Bacteria > other Gammaproteobacteria > Xylella)
Projected from a reference pathway through KEGG orthologs, so not all of it need apply to this organism.
Class: Metabolism > Lipid metabolism

Acylglycerol degradation (module M00098, partly present):
(1) Triacylglycerol => 1,2-Diacyl-sn-glycerol. Triacylglycerol + H2O <=> 1,2-Diacyl-sn-glycerol + Fatty acid (R02250, EC 3.1.1.3). Catalysed by triacylglycerol lipase: XF_1181.
(2) 1,2-Diacyl-sn-glycerol => 1-Acylglycerol. 1,2-Diacyl-sn-glycerol + H2O <=> 1-Acylglycerol + Fatty acid (R02687, EC 3.1.1.3). Catalysed by triacylglycerol lipase: XF_1181.
(3) 1-Acylglycerol => Glycerol. Reaction R01351. No gene is listed for this step.

Further reactions:
* sn-Glycerol 3-phosphate => 1-Acyl-sn-glycerol 3-phosphate. sn-Glycerol 3-phosphate + Acyl-CoA <=> 1-Acyl-sn-glycerol 3-phosphate + CoA (R00851, EC 2.3.1.15). Catalysed by glycerol-3-phosphate O-acyltransferase: XF_1031.
* Glycerol => sn-Glycerol 3-phosphate. ATP + Glycerol <=> ADP + sn-Glycerol 3-phosphate (R00847, EC 2.7.1.30). Catalysed by glycerol kinase: XF_2268.
* 1,2-Diacyl-sn-glycerol => Phosphatidate. ATP + 1,2-Diacyl-sn-glycerol <=> ADP + Phosphatidate (R02240, EC 2.7.1.107). Catalysed by diacylglycerol kinase (ATP): XF_2334.
* Glycerol <=> D-Glyceraldehyde. Glycerol + NADP+ <=> D-Glyceraldehyde + NADPH + H+ (R01041, EC 1.1.1.2). Catalysed by alcohol dehydrogenase (NADP+): XF_2389, XF_1746, XF_1136, XF_1734.
